De Novo Triacylglycerol Biosynthesis TG(i-24:0/12:0/i-12:0) (SMP0104382, PW105422)

Organism: Mus musculus
Category: Metabolic

Steps:
1. NADH + Dihydroxyacetone phosphate + Hydrogen Ion => NAD + Glycerol 3-phosphate; catalyst: Glycerol-3-phosphate dehydrogenase [NAD(+)], cytoplasmic (Gpd1)
2. Isotetracosanoyl-CoA + Glycerol 3-phosphate => Coenzyme A + LPA(i-24:0/0:0); catalyst: Glycerol-3-phosphate acyltransferase 1, mitochondrial (Gpam)
3. Transport: LPA(i-24:0/0:0) [Mitochondrial Outer Membrane] => LPA(i-24:0/0:0) [Endoplasmic Reticulum Membrane]
4. Lauroyl-CoA + LPA(i-24:0/0:0) => Coenzyme A + PA(i-24:0/12:0); catalyst: 1-acyl-sn-glycerol-3-phosphate acyltransferase beta (Agpat2)
5. Water + PA(i-24:0/12:0) => DG(i-24:0/12:0/0:0) + Phosphate; catalyst: Phosphatidate phosphatase LPIN1 (Lpin1)
6. Isododecanoyl-CoA + DG(i-24:0/12:0/0:0) => Coenzyme A + TG(i-24:0/12:0/i-12:0); catalyst: Diacylglycerol O-acyltransferase 1 (Dgat1)

Linked pathways:
Glycolysis via Dihydroxyacetone phosphate

Proteins:
Diacylglycerol O-acyltransferase 1 (Dgat1, Q9Z2A7); Glycerol-3-phosphate acyltransferase 1, mitochondrial (Gpam, Q61586); Phosphatidate phosphatase LPIN1 (Lpin1, Q91ZP3); 1-acyl-sn-glycerol-3-phosphate acyltransferase beta (Agpat2, Q8K3K7); Glycerol-3-phosphate dehydrogenase [NAD(+)], cytoplasmic (Gpd1, P13707)

Metabolites:
Coenzyme A; DG(i-24:0/12:0/0:0); Dihydroxyacetone phosphate; Glycerol 3-phosphate; Hydrogen Ion; Isododecanoyl-CoA; Isotetracosanoyl-CoA; LPA(i-24:0/0:0); Lauroyl-CoA; NAD; NADH; PA(i-24:0/12:0); Phosphate; TG(i-24:0/12:0/i-12:0); Water

Summary:
A triglyceride (TG, triacylglycerol, TAG, or triacylglyceride) is an ester derived from glycerol and three fatty acids. Triglycerides are the main constituents of body fat in humans and other animals, as well as vegetable fat. They are also present in the blood to enable the bidirectional transference of adipose fat and blood glucose from the liver, and are a major component of human skin oils (Wikipedia). De novo biosynthesis of triglycerides is also known as the phosphatidic acid pathway, and it is mainly associated with the liver and adipose tissue. All membrane-localized enzymes are coloured dark green in the image. First, dihydroxyacetone phosphate (or glycerone phosphate) from glycolysis is used by the cytosolic enzyme glycerol-3-phosphate dehydrogenase [NAD(+)] to synthesize sn-glycerol 3-phosphate. Second, the mitochondrial outer membrane enzyme glycerol-3-phosphate acyltransferase esterifies an acyl-group to the sn-1 position of sn-glycerol 3-phosphate to form 1-acyl-sn-glycerol 3-phosphate (lysophosphatidic acid or LPA). The next three steps are localized to the endoplasmic reticulum membrane. The enzyme 1-acyl-sn-glycerol-3-phosphate acyltransferase converts LPA into phosphatidic acid (1,2-diacyl-sn-glycerol 3-phosphate) by esterifying an acyl-group to the sn-2 position of the glycerol backbone. Next, magnesium-dependent phosphatidate phosphatase catalyzes the conversion of phosphatidic acid into diacylglycerol. Last, the enzyme diacylglycerol O-acyltransferase synthesizes triacylglycerol from diacylglycerol and a fatty acyl-CoA.